Propanoate metabolism in Lactiplantibacillus plantarum
Subsystem of Lactobacillus plantarum strain I08 (Tjmoutinho/Lactobacillus), a genome-scale metabolic model of Lactiplantibacillus plantarum. It holds 8 reactions and 14 genes.
The model file names no subsystems; reactions are grouped by the subsystem or pathway that their identifiers have in BiGG, VMH, KEGG or MetaCyc, so a group may be only a fragment of its pathway.

1. (S)-2-Methyl-3-oxopropanoyl-CoA:pyruvate carboxyltransferase, EC 2.1.3.1
   Pyruvate + D-methylmalonyl-CoA <-> Oxaloacetate + Propionyl-CoA  (cytosol)
   Genes: 1590_._340_._peg_._1901

2. Malonyl-CoA:pyruvate carboxytransferase, EC 2.1.3.1
   Pyruvate + Malonyl-CoA <-> Acetyl-CoA + Oxaloacetate  (cytosol)
   Genes: 1590_._340_._peg_._1901

3. propanoyl-CoA:formate C-propanoyltransferase, EC 2.3.1.-, 2.3.1.54
   CoA + 2-Oxobutyrate <-> Formate + Propionyl-CoA  (cytosol)
   Genes: 1590_._340_._peg_._2264 or 1590_._340_._peg_._3121

4. propanoyl-CoA:phosphate propanoyltransferase, EC 2.3.1.-, 2.3.1.222, 2.3.1.8
   Phosphate + Propionyl-CoA <-> CoA + Propionyl phosphate  (cytosol)
   Genes: 1590_._340_._peg_._3236

5. ATP:propanoate phosphotransferase, EC 2.7.2.1, 2.7.2.15
   ATP + Propionate <-> ADP + Propionyl phosphate  (cytosol)
   Genes: 1590_._340_._peg_._2622 or 1590_._340_._peg_._407 or 1590_._340_._peg_._491

6. 3-oxopropanoate:NADP+ oxidoreductase (CoA-malonylating), EC 1.2.1.-, 1.2.1.18, 1.2.1.75
   NADP + CoA + 3-Oxopropanoate <-> NADPH + H+ + Malonyl-CoA  (cytosol)
   Genes: 1590_._340_._peg_._2698

7. Propane-1,3-diol:NAD+ 1-oxidoreductase, EC 1.1.1.1, 1.1.1.202
   NADH + H+ + Propanal <-> NAD + Optal  (cytosol)
   Genes: 1590_._340_._peg_._1289

8. 2-Hydroxybutyrate:NAD+ oxidoreductase, EC 1.1.1.27
   NAD + 2-Hydroxybutyrate <-> NADH + H+ + 2-Oxobutyrate  (cytosol)
   Genes: 1590_._340_._peg_._1617 or 1590_._340_._peg_._2518 or 1590_._340_._peg_._2772 or 1590_._340_._peg_._2844 or 1590_._340_._peg_._3137

Genes: 1590_._340_._peg_._1901, 1590_._340_._peg_._2264, 1590_._340_._peg_._3121, 1590_._340_._peg_._2698, 1590_._340_._peg_._3236, 1590_._340_._peg_._2622, 1590_._340_._peg_._407, 1590_._340_._peg_._491, 1590_._340_._peg_._1289, 1590_._340_._peg_._1617, 1590_._340_._peg_._2518, 1590_._340_._peg_._2772, 1590_._340_._peg_._2844, 1590_._340_._peg_._3137